One subsystem of AGORA 1.03 Lactobacillus reuteri F275, JCM 1112, a genome-scale metabolic model of Lactobacillus reuteri F275, JCM 1112: 5 reactions and 3 genes.

reaction | equation | compartment | EC | gene rule | PMID
4-(cytidine 5-diphospho)-2-C-methyl-D-erythritol kinase | 4-(cytidine 5-diphospho)-2-C-methyl-D-erythritol + ATP → 2-phospho-4-(cytidine 5-diphospho)-2-C-methyl-D-erythritol + ADP + proton | cytosol | 2.7.1.148 | 557433.3.peg.221 | -
1-deoxy-D-xylulose 5-phosphate synthase | Glyceraldehyde 3-phosphate + proton + pyruvate → carbon dioxide + 1-deoxy-D-xylulose 5-phosphate | cytosol | 2.2.1.7 | 557433.3.peg.973 | -
geranylgeranyltranstransferase | 2-trans,6-trans,10-trans-geranylgeranyl diphosphate(3-) + Isopentenyl diphosphate → all-trans-Pentaprenyl diphosphate + Diphosphate | cytosol | 2.5.1.81 | 557433.3.peg.1129 | -
trans-pentaprenyltranstransferase | Isopentenyl diphosphate + all-trans-Pentaprenyl diphosphate → all-trans-Hexaprenyl diphosphate + Diphosphate | cytosol | 2.5.1.- | 557433.3.peg.1129 | -
trans-hexaprenyltranstransferase | all-trans-Hexaprenyl diphosphate + Isopentenyl diphosphate → all-trans-Heptaprenyl diphosphate + Diphosphate | cytosol | 2.5.1.- | 557433.3.peg.1129 | -

Genes: 557433.3.peg.221, 557433.3.peg.973, 557433.3.peg.1129

Subsystem: Terpenoid backbone biosynthesis